One subsystem of Gut microbiome atlas model msp_0521, a genome-scale metabolic model of [Ruminococcaceae] bacterium CIM:MAG 1403 (metagenomic species pangenome msp_0521): 10 reactions.
The model file names no subsystems; reactions are grouped by the subsystem or pathway that their identifiers have in BiGG, VMH, KEGG or MetaCyc, so a group may be only a fragment of its pathway.

reaction | equation | compartment | EC | gene rule | PMID
Maleate cis-trans-isomerase | Maleate <-> Fumarate | cytosol | 5.2.1.1 | - | -
butyraldehyde:NAD+ oxidoreductase (CoA-acetylating) | NAD + CoA + Butanal -> NADH + H+ + Butyryl-CoA | cytosol | 1.2.1.10, 1.2.1.57 | - | -
4-Hydroxybutanoate:NAD+ oxidoreductase | NADH + H+ + 4-Oxobutanoate -> NAD + 4-Hydroxybutanoate | cytosol | 1.1.1.61 | - | -
acetyl-CoA: 4-hydroxybutanoate CoA transferase | Acetyl-CoA + 4-Hydroxybutanoate <-> Acetate + 4-Hydroxybutyryl-CoA | cytosol | 2.8.3.- | - | -
4-hydroxybutyryl-CoA dehydratase | 4-Hydroxybutyryl-CoA <-> H2O + 3-Butenoyl-CoA | cytosol | 4.2.1.120 | - | -
Vinylacetyl-CoA delta3-delta2-isomerase | 3-Butenoyl-CoA <-> Crotonyl-CoA | cytosol | 5.3.3.3 | - | -
(R,R)-Butane-2,3-diol:NAD+ oxidoreductase | NAD + BDOH <-> NADH + H+ + ACTN | cytosol | 1.1.1.4 | - | -
(S,S)-Butane-2,3-diol:NAD+ oxidoreductase | NADH + H+ + ACTN -> NAD + (S,S)-2,3-Butanediol | cytosol | 1.1.1.76 | - | -
rxn02527 | NADH + H+ + Butanal -> NAD + n-Butanol | cytosol | 1.1.1.- | - | -
rxn02528 | NADPH + H+ + Butanal <-> NADP + n-Butanol | cytosol | 1.1.1.- | - | -

Subsystem: Butanoate metabolism